Nicotinate and nicotinamide metabolism - Xylella fastidiosa Temecula1
KEGG pathway xft00760
Organism: Xylella fastidiosa Temecula1 (Prokaryotes > Bacteria > other Gammaproteobacteria > Xylella)
Projected from a reference pathway through KEGG orthologs, so not all of it need apply to this organism.
Class: Metabolism > Metabolism of cofactors and vitamins

NAD biosynthesis, aspartate => quinolinate => NAD (module M00115, complete in this genome):
Step 1: L-Aspartate => Iminoaspartate. L-Aspartate + Oxygen <=> Iminoaspartate + Hydrogen peroxide (R00481, EC 1.4.3.16). Catalysed by L-aspartate oxidase: nadB (PD_0868).
Step 2: Iminoaspartate => Quinolinate. Quinolinate + 2 H2O + Orthophosphate <=> Iminoaspartate + Glycerone phosphate (R04292, EC 2.5.1.72). Catalysed by quinolinate synthase: nadA (PD_0869).
Step 3: Quinolinate => Nicotinate D-ribonucleotide. Nicotinate D-ribonucleotide + Diphosphate + CO2 <=> Quinolinate + 5-Phospho-alpha-D-ribose 1-diphosphate (R03348, EC 2.4.2.19). Catalysed by nicotinate-nucleotide pyrophosphorylase (carboxylating): nadC (PD_0867).
Step 4: Nicotinate D-ribonucleotide <=> Deamino-NAD+. ATP + Nicotinate D-ribonucleotide <=> Diphosphate + Deamino-NAD+ (R03005, EC 2.7.7.18). Catalysed by nicotinate-nucleotide adenylyltransferase: nadD (PD_1233).
Step 5: Deamino-NAD+ => NAD+. ATP + Deamino-NAD+ + L-Glutamine + H2O <=> AMP + Diphosphate + NAD+ + L-Glutamate (R00257, EC 6.3.5.1). Catalysed by NAD+ synthase (glutamine-hydrolysing): nadE (PD_0839).

Further reactions:
- Nicotinate D-ribonucleotide <=> Nicotinate. Nicotinate D-ribonucleotide + Diphosphate + ADP + Orthophosphate <=> Nicotinate + 5-Phospho-alpha-D-ribose 1-diphosphate + ATP + H2O + H+ (R01724, EC 6.3.4.21). Catalysed by nicotinate phosphoribosyltransferase: pncB (PD_0393).
- Nicotinate D-ribonucleotide => Nicotinate D-ribonucleoside. Nicotinate D-ribonucleotide + H2O <=> Nicotinate D-ribonucleoside + Orthophosphate (R03346, EC 3.1.3.5). Catalysed by 5'-nucleotidase: ushA (PD_0787); 5'/3'-nucleotidase: surE (PD_1817).
- Deamino-NAD+ => Nicotinate D-ribonucleotide. Deamino-NAD+ + H2O <=> AMP + Nicotinate D-ribonucleotide (R03004, EC 3.6.1.9). Catalysed by nucleoside triphosphate diphosphatase: PD_0152.
- Nicotinamide => Nicotinate. Nicotinamide + H2O <=> Nicotinate + Ammonia (R01268, EC 3.5.1.19). Catalysed by nicotinamidase/pyrazinamidase: pncA (PD_1310).
- NAD+ => Nicotinamide D-ribonucleotide. NAD+ + H2O <=> AMP + Nicotinamide D-ribonucleotide (R00103, EC 3.6.1.9). Catalysed by nucleoside triphosphate diphosphatase: PD_0152.
- Nicotinamide D-ribonucleotide <=> NAD+. ATP + Nicotinamide D-ribonucleotide <=> Diphosphate + NAD+ (R00137, EC 2.7.7.18). Catalysed by nicotinate-nucleotide adenylyltransferase: nadD.
- NAD+ => NADP+. ATP + NAD+ <=> ADP + NADP+ (R00104, EC 2.7.1.23). Catalysed by NAD+ kinase: ppk (PD_0786).
- Nicotinamide D-ribonucleotide => Nicotinate D-ribonucleotide. Nicotinamide D-ribonucleotide + H2O <=> Nicotinate D-ribonucleotide + Ammonia (R02322, EC 3.5.1.42). Catalysed by nicotinamide-nucleotide amidase: PD_0063.
- Nicotinamide D-ribonucleotide => Nicotinamide-beta-riboside. Nicotinamide D-ribonucleotide + H2O <=> Nicotinamide-beta-riboside + Orthophosphate (R02323, EC 3.1.3.5). Catalysed by 5'-nucleotidase: ushA; 5'/3'-nucleotidase: surE.

Modules complete in this genome:
- NAD biosynthesis, aspartate => quinolinate => NAD (M00115)
